Ubiquinone and other terpenoid-quinone biosynthesis in Clostridium botulinum (strain Okra / Type B1)
Subsystem of Path2Models BMID000000140671, a genome-scale metabolic model of Clostridium botulinum (strain Okra / Type B1). It holds 7 reactions and 6 genes.
The model assigns no subsystems; reactions are grouped by the KEGG pathway of their KEGG reaction, so a group may be only a fragment of its pathway. Arrows are two-way because the pipeline did not curate directions.

1. 2-polyprenylphenol,NADPH:oxygen oxidoreductase (6-hydroxylating)
   H2O + NADP(+) + 2-Polyprenyl-6-hydroxyphenol ⇌ H(+) + dioxygen + 2-Polyprenylphenol + NADPH  (intracellular)
   Genes: CLD_0793

2. R04987, EC 1.14.13.-
   3-(all-trans-octaprenyl)benzene-1,2-diol + H2O + NADP(+) ⇌ H(+) + 2-octaprenylphenol + dioxygen + NADPH  (intracellular)
   Genes: CLD_0793

3. R06859, EC 2.1.1.163
   H(+) + Phylloquinone + S-adenosyl-L-homocysteine ⇌ S-adenosyl-L-methionine + demethylphylloquinone  (intracellular)
   Genes: CLD_0275

4. S-adenosyl-L-methione:demethylmenaquinone methyltransferase, EC 2.1.1.163
   H(+) + S-adenosyl-L-homocysteine + Menaquinone ⇌ S-adenosyl-L-methionine + 2-Demethylmenaquinone  (intracellular)
   Genes: CLD_0275

5. R08774, EC 2.1.1.201
   S-adenosyl-L-homocysteine + 2-Polyprenyl-3-methyl-6-methoxy-1,4-benzoquinone ⇌ S-adenosyl-L-methionine + 2-Polyprenyl-6-methoxy-1,4-benzoquinone  (intracellular)
   Genes: CLD_0275

6. methyltransferase, EC 2.1.1.163, 2.1.1.201
   H(+) + S-adenosyl-L-homocysteine + 2-Octaprenyl-3-methyl-6-methoxy-1,4-benzoquinone ⇌ S-adenosyl-L-methionine + 6-methoxy-2-octaprenyl-1,4-benzoquinone  (intracellular)
   Genes: CLD_0275

7. L-tyrosine:2-oxoglutarate aminotransferase, EC 2.6.1.1, 2.6.1.5, 2.6.1.57, 2.6.1.9
   2-oxoglutarate + L-tyrosine zwitterion ⇌ 3-(4-hydroxyphenyl)pyruvate + L-glutamate  (intracellular)
   Genes: CLD_2242 or CLD_2836 or CLD_3552 or CLD_2981